One subsystem of Pseudomonas_aeruginosa_F34365_SEED_model (liaochen1988/Source_code_for_Pseudomonas_Metabolomics_Paper), a genome-scale metabolic model of Pseudomonas aeruginosa: 10 reactions and 9 genes.
The model file names no subsystems; reactions are grouped by the subsystem or pathway that their identifiers have in BiGG, VMH, KEGG or MetaCyc, so a group may be only a fragment of its pathway.

reaction | equation | compartment | EC | gene rule | PMID
5-Hydroxykynurenamine decarboxy-lyase | CO2 + 5-Hydroxykynurenamine <-> H+ + 5-Hydroxykynurenine | cytosol_0 | 4.1.1.28 | fig|287.6616.peg.1351 | -
3-Hydroxy-L-kynurenine hydrolase | H2O + 3-Hydroxy-L-kynurenine -> L-Alanine + H+ + 3-Hydroxyanthranilate | cytosol_0 | 3.7.1.3 | fig|287.6616.peg.3118 | -
L-Tryptophan decarboxy-lyase | L-Tryptophan + H+ -> CO2 + Tryptamine | cytosol_0 | 4.1.1.105, 4.1.1.28 | fig|287.6616.peg.1351 | -
rxn03366 | H2O + NADP + 5-(2'-Formylethyl)-4,6-dihydroxypicolinate <-> NADPH + 2 H+ + 5-(2'-Carboxyethyl)-4,6-dihydroxypicolinate | cytosol_0 | 1.2.1.- | fig|287.6616.peg.1946 | -
rxn03365 | H2O + NAD + 5-(2'-Formylethyl)-4,6-dihydroxypicolinate <-> NADH + 2 H+ + 5-(2'-Carboxyethyl)-4,6-dihydroxypicolinate | cytosol_0 | 1.2.1.- | fig|287.6616.peg.1946 | -
2 oxoadipate dehydrogenase complex | NAD + CoA + H+ + 2-Oxoadipate <-> NADH + CO2 + Glutaryl-CoA | cytosol_0 | 1.2.4.2, 1.8.1.4, 2.3.1.61 | fig|287.6616.peg.5818 | -
5-Hydroxy-L-tryptophan decarboxy-lyase | H+ + 5-Hydroxy-L-tryptophan <-> CO2 + Serotonin | cytosol_0 | 4.1.1.28 | fig|287.6616.peg.1351 | -
Indole-3-acetamide amidohydrolase | H2O + Indole-3-acetamide -> NH3 + Indoleacetate | cytosol_0 | 3.5.1.4 | fig|287.6616.peg.1182 or fig|287.6616.peg.1688 or fig|287.6616.peg.1441 | -
L-tryptophan:oxygen 2,3-oxidoreductase (decyclizing) | O2 + L-Tryptophan -> N-Formylkynurenine | cytosol_0 | 1.13.11.11, 1.13.11.52 | fig|287.6616.peg.2565 or fig|287.6616.peg.2565 | -
N-Formyl-L-kynurenine amidohydrolase | H2O + N-Formylkynurenine <-> Formate + H+ + L-Kynurenine | cytosol_0 | 3.5.1.9 | fig|287.6616.peg.3117 | -

Genes: fig|287.6616.peg.1351, fig|287.6616.peg.3118, fig|287.6616.peg.1946, fig|287.6616.peg.5818, fig|287.6616.peg.3117, fig|287.6616.peg.1182, fig|287.6616.peg.1688, fig|287.6616.peg.1441, fig|287.6616.peg.2565

Subsystem: Tryptophan metabolism